Reference model ecol: Cell Envelope Biosynthesis
Organism: Escherichia coli str. K-12 substr. MG1655
134 reactions and 53 genes.
The model file names no subsystems; reactions are grouped by the subsystem or pathway that their identifiers have in BiGG, VMH, KEGG or MetaCyc, so a group may be only a fragment of its pathway.

- Acetoacetyl-ACP + H+ + NADPH <-> (3R)-3-Hydroxyacyl-[acyl-carrier protein] + NADP+ in the cytoplasm. 3-oxoacyl-[acyl-carrier-protein] reductase (n-C4:0) (EC 1.1.1.100), encoded by fabG.
- (3R)-3-Hydroxyacyl-[acyl-carrier protein] -> But-2-enoyl-[acyl-carrier protein] + H2O in the cytoplasm. 3-hydroxyacyl-[acyl-carrier-protein] dehydratase (n-C4:0) (EC 4.2.1.58), encoded by fabA or fabZ.
- But-2-enoyl-[acyl-carrier protein] + H+ + NADH -> Butyryl-ACP (n-C4:0ACP) + NAD+ in the cytoplasm. enoyl-[acyl-carrier-protein] reductase (NADH) (n-C4:0) (EC 1.3.1.9), encoded by fabI.
- Butyryl-ACP (n-C4:0ACP) + H+ + Malonyl-[acyl-carrier protein] -> 3-Oxohexanoyl-[acyl-carrier protein] + acyl carrier protein + CO2 in the cytoplasm. 3-oxoacyl-[acyl-carrier-protein] synthase (n-C6:0) (EC 2.3.1.41), encoded by fabF or fabB.
- 3-Oxohexanoyl-[acyl-carrier protein] + H+ + NADPH <-> (R)-3-Hydroxyhexanoyl-[acyl-carrier protein] + NADP+ in the cytoplasm. 3-oxoacyl-[acyl-carrier-protein] reductase (n-C6:0) (EC 1.1.1.100), encoded by fabG.
- (R)-3-Hydroxyhexanoyl-[acyl-carrier protein] -> H2O + trans-Hex-2-enoyl-[acyl-carrier protein] in the cytoplasm. 3-hydroxyacyl-[acyl-carrier-protein] dehydratase (n-C6:0) (EC 4.2.1.58), encoded by fabA or fabZ.
- H+ + NADH + trans-Hex-2-enoyl-[acyl-carrier protein] -> Hexanoyl-ACP (n-C6:0ACP) + NAD+ in the cytoplasm. enoyl-[acyl-carrier-protein] reductase (NADH) (n-C6:0) (EC 1.3.1.9), encoded by fabI.
- H+ + Hexanoyl-ACP (n-C6:0ACP) + Malonyl-[acyl-carrier protein] -> 3-Oxooctanoyl-[acyl-carrier protein] + acyl carrier protein + CO2 in the cytoplasm. 3-oxoacyl-[acyl-carrier-protein] synthase (n-C8:0) (EC 2.3.1.41), encoded by fabB or fabF.
- 3-Oxooctanoyl-[acyl-carrier protein] + H+ + NADPH <-> (R)-3-Hydroxyoctanoyl-[acyl-carrier protein] + NADP+ in the cytoplasm. 3-oxoacyl-[acyl-carrier-protein] reductase (n-C8:0) (EC 1.1.1.100), encoded by fabG.
- (R)-3-Hydroxyoctanoyl-[acyl-carrier protein] -> H2O + trans-Oct-2-enoyl-[acyl-carrier protein] in the cytoplasm. 3-hydroxyacyl-[acyl-carrier-protein] dehydratase (n-C8:0) (EC 4.2.1.58), encoded by fabA or fabZ.
- H+ + NADH + trans-Oct-2-enoyl-[acyl-carrier protein] -> NAD+ + Octanoyl-ACP (n-C8:0ACP) in the cytoplasm. enoyl-[acyl-carrier-protein] reductase (NADH) (n-C8:0) (EC 1.3.1.9), encoded by fabI.
- H+ + Malonyl-[acyl-carrier protein] + Octanoyl-ACP (n-C8:0ACP) -> 3-Oxodecanoyl-[acyl-carrier protein] + acyl carrier protein + CO2 in the cytoplasm. 3-oxoacyl-[acyl-carrier-protein] synthase (n-C10:0) (EC 2.3.1.41), encoded by fabB or fabF.
- 3-Oxodecanoyl-[acyl-carrier protein] + H+ + NADPH <-> (R)-3-Hydroxydecanoyl-[acyl-carrier protein] + NADP+ in the cytoplasm. 3-oxoacyl-[acyl-carrier-protein] reductase (n-C10:0) (EC 1.1.1.100), encoded by fabG.
- (R)-3-Hydroxydecanoyl-[acyl-carrier protein] -> H2O + trans-Dec-2-enoyl-[acyl-carrier protein] in the cytoplasm. 3-hydroxyacyl-[acyl-carrier-protein] dehydratase (n-C10:0) (EC 4.2.1.60), encoded by fabA or fabZ.
- H+ + NADH + trans-Dec-2-enoyl-[acyl-carrier protein] -> Decanoyl-ACP (n-C10:0ACP) + NAD+ in the cytoplasm. enoyl-[acyl-carrier-protein] reductase (NADH) (n-C10:0) (EC 1.3.1.9), encoded by fabI.
- Decanoyl-ACP (n-C10:0ACP) + H+ + Malonyl-[acyl-carrier protein] -> 3-Oxododecanoyl-[acyl-carrier protein] + acyl carrier protein + CO2 in the cytoplasm. 3-oxoacyl-[acyl-carrier-protein] synthase (n-C12:0) (EC 2.3.1.41), encoded by fabF or fabB.
- 3-Oxododecanoyl-[acyl-carrier protein] + H+ + NADPH <-> (R)-3-Hydroxydodecanoyl-[acyl-carrier protein] + NADP+ in the cytoplasm. 3-oxoacyl-[acyl-carrier-protein] reductase (n-C12:0) (EC 1.1.1.100), encoded by fabG.
- (R)-3-Hydroxydodecanoyl-[acyl-carrier protein] -> H2O + trans-Dodec-2-enoyl-[acyl-carrier protein] in the cytoplasm. 3-hydroxyacyl-[acyl-carrier-protein] dehydratase (n-C12:0) (EC 4.2.1.61), encoded by fabZ or fabA.
- H+ + NADH + trans-Dodec-2-enoyl-[acyl-carrier protein] -> Dodecanoyl-ACP (n-C12:0ACP) + NAD+ in the cytoplasm. enoyl-[acyl-carrier-protein] reductase (NADH) (n-C12:0) (EC 1.3.1.9), encoded by fabI.
- Dodecanoyl-ACP (n-C12:0ACP) + H+ + Malonyl-[acyl-carrier protein] -> 3-Oxotetradecanoyl-[acyl-carrier protein] + acyl carrier protein + CO2 in the cytoplasm. 3-oxoacyl-[acyl-carrier-protein] synthase (n-C14:0) (EC 2.3.1.41), encoded by fabB or fabF.
- 3-Oxotetradecanoyl-[acyl-carrier protein] + H+ + NADPH <-> (R)-3-Hydroxytetradecanoyl-[acyl-carrier protein] + NADP+ in the cytoplasm. 3-oxoacyl-[acyl-carrier-protein] reductase (n-C14:0) (EC 1.1.1.100), encoded by fabG.
- (R)-3-Hydroxytetradecanoyl-[acyl-carrier protein] -> H2O + trans-Tetradec-2-enoyl-[acyl-carrier protein] in the cytoplasm. 3-hydroxyacyl-[acyl-carrier-protein] dehydratase (n-C14:0) (EC 4.2.1.61), encoded by fabA or fabZ.
- H+ + NADH + trans-Tetradec-2-enoyl-[acyl-carrier protein] -> Myristoyl-ACP (n-C14:0ACP) + NAD+ in the cytoplasm. enoyl-[acyl-carrier-protein] reductase (NADH) (n-C14:0) (EC 1.3.1.9), encoded by fabI.
- H+ + Malonyl-[acyl-carrier protein] + Myristoyl-ACP (n-C14:0ACP) -> 3-Oxohexadecanoyl-[acyl-carrier protein] + acyl carrier protein + CO2 in the cytoplasm. 3-oxoacyl-[acyl-carrier-protein] synthase (n-C16:0) (EC 2.3.1.41), encoded by fabB or fabF.
- 3-Oxohexadecanoyl-[acyl-carrier protein] + H+ + NADPH <-> R-3-hydroxypalmitoyl-[acyl-carrier protein] + NADP+ in the cytoplasm. 3-oxoacyl-[acyl-carrier-protein] reductase (n-C16:0) (EC 1.1.1.100), encoded by fabG.
- R-3-hydroxypalmitoyl-[acyl-carrier protein] -> H2O + trans-Hexadec-2-enoyl-[acyl-carrier protein] in the cytoplasm. 3-hydroxyacyl-[acyl-carrier-protein] dehydratase (n-C16:0) (EC 4.2.1.61), encoded by fabA or fabZ.
- H+ + NADH + trans-Hexadec-2-enoyl-[acyl-carrier protein] -> NAD+ + Palmitoyl-ACP (n-C16:0ACP) in the cytoplasm. enoyl-[acyl-carrier-protein] reductase (NADH) (n-C16:0) (EC 1.3.1.9), encoded by fabI.
- H+ + Malonyl-[acyl-carrier protein] + Palmitoyl-ACP (n-C16:0ACP) -> 3-Oxooctadecanoyl-[acyl-carrier protein] + acyl carrier protein + CO2 in the cytoplasm. 3-oxoacyl-[acyl-carrier-protein] synthase (n-C18:0) (EC 2.3.1.41), encoded by fabF or fabB.
- 3-Oxooctadecanoyl-[acyl-carrier protein] + H+ + NADPH <-> (R)-3-Hydroxyoctadecanoyl-[acyl-carrier protein] + NADP+ in the cytoplasm. 3-oxoacyl-[acyl-carrier-protein] reductase (n-C18:0) (EC 1.1.1.100), encoded by fabG.
- (R)-3-Hydroxyoctadecanoyl-[acyl-carrier protein] -> H2O + trans-octadec-2-enoyl-[acyl-carrier protein] in the cytoplasm. 3-hydroxyacyl-[acyl-carrier-protein] dehydratase (n-C18:0) (EC 4.2.1.61), encoded by fabA or fabZ.
- H+ + NADH + trans-octadec-2-enoyl-[acyl-carrier protein] -> NAD+ + Octadecanoyl-ACP (n-C18:0ACP) in the cytoplasm. enoyl-[acyl-carrier-protein] reductase (NADH) (n-C18:0) (EC 1.3.1.9), encoded by fabI.
- H+ + NADPH + trans-octadec-2-enoyl-[acyl-carrier protein] -> NADP+ + Octadecanoyl-ACP (n-C18:0ACP) in the cytoplasm. enoyl-[acyl-carrier-protein] reductase (NADPH) (n-C18:0) (EC 1.3.1.10), encoded by fabI.
- acyl carrier protein + ATP + tetradecanoate (n-C14:0) -> AMP + Myristoyl-ACP (n-C14:0ACP) + Diphosphate in the cytoplasm. acyl-[acyl-carrier-protein] synthetase (n-C14:0) (EC 6.2.1.20), encoded by aas and acpP.
- H2O + Myristoyl-ACP (n-C14:0ACP) -> acyl carrier protein + H+ + tetradecanoate (n-C14:0) in the cytoplasm. fatty-acyl-ACP hydrolase (EC 3.1.2.14), encoded by acpH.
- acyl carrier protein + ATP + tetradecenoate (n-C14:1) -> AMP + Diphosphate + cis-tetradec-7-enoyl-[acyl-carrier protein] (n-C14:1) in the cytoplasm. acyl-[acyl-carrier-protein] synthetase  (n-C14:1) (EC 6.2.1.20), encoded by aas and acpP.
- H+ + Malonyl-[acyl-carrier protein] + cis-tetradec-7-enoyl-[acyl-carrier protein] (n-C14:1) -> 3-oxo-cis-palm-9-eoyl-[acyl-carrier protein] + acyl carrier protein + CO2 in the cytoplasm. 3-oxoacyl-[acyl-carrier-protein] synthase (n-C16:1) (EC 2.3.1.41), encoded by fabB.
- 3-oxo-cis-palm-9-eoyl-[acyl-carrier protein] + H+ + NADPH -> (R)-3-hydroxy-cis-palm-9-eoyl-[acyl-carrier protein] + NADP+ in the cytoplasm. 3-oxoacyl-[acyl-carrier-protein] reductase (n-C16:1) (EC 1.1.1.100), encoded by fabG.
- (R)-3-hydroxy-cis-palm-9-eoyl-[acyl-carrier protein] -> H2O + trans-3-cis-9-palmitoleoyl-[acyl-carrier protein] in the cytoplasm. 3-hydroxyacyl-[acyl-carrier-protein] dehydratase (n-C16:1) (EC 4.2.1.61), encoded by fabZ or fabA.
- H+ + NADH + trans-3-cis-9-palmitoleoyl-[acyl-carrier protein] -> cis-hexadec-9-enoyl-[acyl-carrier protein] (n-C16:1) + NAD+ in the cytoplasm. enoyl-[acyl-carrier-protein] reductase (NADH) (n-C16:1) (EC 1.3.1.9), encoded by fabI.
- H+ + cis-hexadec-9-enoyl-[acyl-carrier protein] (n-C16:1) + Malonyl-[acyl-carrier protein] -> 3-oxo-cis-vacc-11-enoyl-[acyl-carrier protein] + acyl carrier protein + CO2 in the cytoplasm. 3-oxoacyl-[acyl-carrier-protein] synthase (n-C18:1) (EC 2.3.1.41), encoded by fabF.
- 3-oxo-cis-vacc-11-enoyl-[acyl-carrier protein] + H+ + NADPH -> (R)-3-hydroxy-cis-vacc-11-enoyl-[acyl-carrier protein] + NADP+ in the cytoplasm. 3-oxoacyl-[acyl-carrier-protein] reductase (n-C18:1) (EC 1.1.1.100), encoded by fabG.
- (R)-3-hydroxy-cis-vacc-11-enoyl-[acyl-carrier protein] -> H2O + trans-3-cis-11-vacceoyl-[acyl-carrier protein] in the cytoplasm. 3-hydroxyacyl-[acyl-carrier-protein] dehydratase (n-C18:1) (EC 4.2.1.61), encoded by fabA or fabZ.
- H+ + NADH + trans-3-cis-11-vacceoyl-[acyl-carrier protein] -> NAD+ + cis-octadec-11-enoyl-[acyl-carrier protein] (n-C18:1) in the cytoplasm. enoyl-[acyl-carrier-protein] reductase (NADH) (n-C18:1) (EC 1.3.1.9), encoded by fabI.
- H+ + NADPH + trans-3-cis-11-vacceoyl-[acyl-carrier protein] -> NADP+ + cis-octadec-11-enoyl-[acyl-carrier protein] (n-C18:1) in the cytoplasm. enoyl-[acyl-carrier-protein] reductase (NADPH) (n-C18:1) (EC 1.3.1.10), encoded by fabI.
- acyl carrier protein + ATP + Hexadecanoate (n-C16:0) -> AMP + Palmitoyl-ACP (n-C16:0ACP) + Diphosphate in the cytoplasm. acyl-[acyl-carrier-protein] synthetase  (n-C16:0) (EC 6.2.1.20), encoded by aas and acpP.
- H2O + Palmitoyl-ACP (n-C16:0ACP) -> acyl carrier protein + H+ + Hexadecanoate (n-C16:0) in the cytoplasm. fatty-acyl-ACP hydrolase (EC 3.1.2.14), encoded by acpH.
- acyl carrier protein + ATP + Hexadecenoate (n-C16:1) -> AMP + cis-hexadec-9-enoyl-[acyl-carrier protein] (n-C16:1) + Diphosphate in the cytoplasm. acyl-[acyl-carrier-protein] synthetase  (n-C16:1) (EC 6.2.1.20), encoded by aas and acpP.
- H2O + cis-hexadec-9-enoyl-[acyl-carrier protein] (n-C16:1) -> acyl carrier protein + H+ + Hexadecenoate (n-C16:1) in the cytoplasm. fatty-acyl-ACP hydrolase (EC 3.1.2.14), encoded by acpH.
- acyl carrier protein + ATP + octadecenoate (n-C18:1) -> AMP + cis-octadec-11-enoyl-[acyl-carrier protein] (n-C18:1) + Diphosphate in the cytoplasm. acyl-[acyl-carrier-protein] synthetase  (n-C18:1) (EC 6.2.1.20), encoded by aas and acpP.
- acyl carrier protein + ATP + octadecanoate (n-C18:0) -> AMP + Octadecanoyl-ACP (n-C18:0ACP) + Diphosphate in the cytoplasm. acyl-[acyl-carrier-protein] synthetase  (n-C18:0) (EC 6.2.1.20), encoded by aas and acpP.
- acyl carrier protein + ATP + Dodecanoate (n-C12:0) -> AMP + Dodecanoyl-ACP (n-C12:0ACP) + Diphosphate in the cytoplasm. acyl-[acyl-carrier-protein] synthetase  (n-C12:0) (EC 6.2.1.20), encoded by aas and acpP.
- Dodecanoyl-ACP (n-C12:0ACP) + H2O -> acyl carrier protein + Dodecanoate (n-C12:0) + H+ in the cytoplasm. fatty-acyl-ACP hydrolase (EC 3.1.2.14), encoded by acpH.
- acyl carrier protein + ATP + Decanoate (n-C10:0) -> AMP + Decanoyl-ACP (n-C10:0ACP) + Diphosphate in the cytoplasm. acyl-[acyl-carrier-protein] synthetase  (n-C10:0) (EC 6.2.1.20), encoded by aas and acpP.
- Decanoyl-ACP (n-C10:0ACP) + H2O -> acyl carrier protein + Decanoate (n-C10:0) + H+ in the cytoplasm. fatty-acyl-ACP hydrolase (EC 3.1.2.14), encoded by acpH.
- acyl carrier protein + ATP + octanoate (n-C8:0) -> AMP + Octanoyl-ACP (n-C8:0ACP) + Diphosphate in the cytoplasm. acyl-[acyl-carrier-protein] synthetase  (n-C8:0) (EC 6.2.1.20), encoded by aas and acpP.
- H2O + Octanoyl-ACP (n-C8:0ACP) -> acyl carrier protein + H+ + octanoate (n-C8:0) in the cytoplasm. fatty-acyl-ACP hydrolase (EC 3.1.2.14), encoded by acpH.
- H+ + NADPH + trans-3-cis-9-palmitoleoyl-[acyl-carrier protein] -> cis-hexadec-9-enoyl-[acyl-carrier protein] (n-C16:1) + NADP+ in the cytoplasm. enoyl-[acyl-carrier-protein] reductase (NADPH) (n-C16:1) (EC 1.3.1.10), encoded by fabI.
- H2O + cis-tetradec-7-enoyl-[acyl-carrier protein] (n-C14:1) -> acyl carrier protein + H+ + tetradecenoate (n-C14:1) in the cytoplasm. fatty-acyl-ACP hydrolase (EC 3.1.2.14), encoded by acpH.
- H+ + NADPH + trans-Hexadec-2-enoyl-[acyl-carrier protein] -> NADP+ + Palmitoyl-ACP (n-C16:0ACP) in the cytoplasm. enoyl-[acyl-carrier-protein] reductase (NADPH) (n-C16:0) (EC 1.3.1.10), encoded by fabI.
- H+ + NADPH + trans-Tetradec-2-enoyl-[acyl-carrier protein] -> Myristoyl-ACP (n-C14:0ACP) + NADP+ in the cytoplasm. enoyl-[acyl-carrier-protein] reductase (NADPH) (n-C14:0) (EC 1.3.1.10), encoded by fabI.
- H+ + NADPH + trans-Dodec-2-enoyl-[acyl-carrier protein] -> Dodecanoyl-ACP (n-C12:0ACP) + NADP+ in the cytoplasm. enoyl-[acyl-carrier-protein] reductase (NADPH) (n-C12:0) (EC 1.3.1.10), encoded by fabI.
- H+ + NADPH + trans-Dec-2-enoyl-[acyl-carrier protein] -> Decanoyl-ACP (n-C10:0ACP) + NADP+ in the cytoplasm. enoyl-[acyl-carrier-protein] reductase (NADPH) (n-C10:0) (EC 1.3.1.10), encoded by fabI.
- trans-Dec-2-enoyl-[acyl-carrier protein] <-> cis-dec-3-enoyl-[acyl-carrier protein] (n-C10:1) in the cytoplasm. trans-2-decenoyl-ACP isomerase, encoded by fabA.
- cis-dec-3-enoyl-[acyl-carrier protein] (n-C10:1) + H+ + Malonyl-[acyl-carrier protein] -> 3-oxo-cis-dodec-5-enoyl-[acyl-carrier protein] + acyl carrier protein + CO2 in the cytoplasm. 3-oxoacyl-[acyl-carrier-protein] synthase (n-C12:1) (EC 2.3.1.41), encoded by fabB.
- 3-oxo-cis-dodec-5-enoyl-[acyl-carrier protein] + H+ + NADPH -> (R)-3-hydroxy-cis-dodec-5-enoyl-[acyl-carrier protein] + NADP+ in the cytoplasm. 3-oxoacyl-[acyl-carrier-protein] reductase (n-C12:1) (EC 1.1.1.100), encoded by fabG.
- (R)-3-hydroxy-cis-dodec-5-enoyl-[acyl-carrier protein] -> H2O + trans-3-cis-5-dodecenoyl-[acyl-carrier protein] in the cytoplasm. 3-hydroxyacyl-[acyl-carrier-protein] dehydratase (n-C12:1) (EC 4.2.1.61), encoded by fabZ or fabA.
- H+ + NADH + trans-3-cis-5-dodecenoyl-[acyl-carrier protein] -> cis-dodec-5-enoyl-[acyl-carrier protein] (n-C12:1) + NAD+ in the cytoplasm. enoyl-[acyl-carrier-protein] reductase (NADH) (n-C12:1) (EC 1.3.1.9), encoded by fabI.
- cis-dodec-5-enoyl-[acyl-carrier protein] (n-C12:1) + H+ + Malonyl-[acyl-carrier protein] -> 3-oxo-cis-myristol-7-eoyl-[acyl-carrier protein] + acyl carrier protein + CO2 in the cytoplasm. 3-oxoacyl-[acyl-carrier-protein] synthase (n-C14:1) (EC 2.3.1.41), encoded by fabB.
- 3-oxo-cis-myristol-7-eoyl-[acyl-carrier protein] + H+ + NADPH -> (R)-3-hydroxy-cis-myristol-7-eoyl-[acyl-carrier protein] + NADP+ in the cytoplasm. 3-oxoacyl-[acyl-carrier-protein] reductase (n-C14:1) (EC 1.1.1.100), encoded by fabG.
- (R)-3-hydroxy-cis-myristol-7-eoyl-[acyl-carrier protein] -> H2O + trans-3-cis-7-myristoleoyl-[acyl-carrier protein] in the cytoplasm. 3-hydroxyacyl-[acyl-carrier-protein] dehydratase (n-C14:1) (EC 4.2.1.61), encoded by fabA or fabZ.
- H+ + NADH + trans-3-cis-7-myristoleoyl-[acyl-carrier protein] -> NAD+ + cis-tetradec-7-enoyl-[acyl-carrier protein] (n-C14:1) in the cytoplasm. enoyl-[acyl-carrier-protein] reductase (NADH) (n-C14:1) (EC 1.3.1.9), encoded by fabI.
- H+ + NADPH + trans-3-cis-7-myristoleoyl-[acyl-carrier protein] -> NADP+ + cis-tetradec-7-enoyl-[acyl-carrier protein] (n-C14:1) in the cytoplasm. enoyl-[acyl-carrier-protein] reductase (NADPH) (n-C14:1) (EC 1.3.1.10), encoded by fabI.
- H+ + NADPH + trans-3-cis-5-dodecenoyl-[acyl-carrier protein] -> cis-dodec-5-enoyl-[acyl-carrier protein] (n-C12:1) + NADP+ in the cytoplasm. enoyl-[acyl-carrier-protein] reductase (NADPH) (n-C12:1) (EC 1.3.1.10), encoded by fabI.
- H+ + NADPH + trans-Oct-2-enoyl-[acyl-carrier protein] -> NADP+ + Octanoyl-ACP (n-C8:0ACP) in the cytoplasm. enoyl-[acyl-carrier-protein] reductase (NADPH) (n-C8:0) (EC 1.3.1.10), encoded by fabI.
- H+ + NADPH + trans-Hex-2-enoyl-[acyl-carrier protein] -> Hexanoyl-ACP (n-C6:0ACP) + NADP+ in the cytoplasm. enoyl-[acyl-carrier-protein] reductase (NADPH) (n-C6:0) (EC 1.3.1.10), encoded by fabI.
- But-2-enoyl-[acyl-carrier protein] + H+ + NADPH -> Butyryl-ACP (n-C4:0ACP) + NADP+ in the cytoplasm. enoyl-[acyl-carrier-protein] reductase (NADPH) (n-C4:0) (EC 1.3.1.10), encoded by fabI.
- 2 D-Alanine + ATP <-> ADP + D-Alanyl-D-alanine + H+ + Phosphate in the cytoplasm. D-alanine-D-alanine ligase (reversible) (EC 6.3.2.4), encoded by ddlA or ddlB.
- D-Alanyl-D-alanine + ATP + UDP-N-acetylmuramoyl-L-alanyl-D-gamma-glutamyl-meso-2,6-diaminopimelate -> ADP + H+ + Phosphate + UDP-N-acetylmuramoyl-L-alanyl-D-glutamyl-meso-2,6-diaminopimeloyl-D-alanyl-D-alanine in the cytoplasm. UDP-N-acetylmuramoyl-L-alanyl-D-glutamyl-meso-2,6-diaminopimeloyl-D-alanyl-D-alanine synthetase (EC 6.3.2.15), encoded by murF.
- Undecaprenyl phosphate + UDP-N-acetylmuramoyl-L-alanyl-D-glutamyl-meso-2,6-diaminopimeloyl-D-alanyl-D-alanine -> Undecaprenyl-diphospho-N-acetylmuramoyl-L-alanyl-D-glutamyl-meso-2,6-diaminopimeloyl-D-alanyl-D-alanine + UMP in the cytoplasm. phospho-N-acetylmuramoyl-pentapeptide-transferase (meso-2,6-diaminopimelate) (EC 2.7.8.13), encoded by mraY.
- UDP-N-acetyl-D-glucosamine + Undecaprenyl-diphospho-N-acetylmuramoyl-L-alanyl-D-glutamyl-meso-2,6-diaminopimeloyl-D-alanyl-D-alanine -> H+ + Undecaprenyl-diphospho-N-acetylmuramoyl-(N-acetylglucosamine)-L-ala-D-glu-meso-2,6-diaminopimeloyl-D-ala-D-ala + UDP in the cytoplasm. UDP-N-acetylglucosamine-N-acetylmuramyl-(pentapeptide)pyrophosphoryl-undecaprenol N-acetylglucosamine transferase (EC 2.4.1.227), encoded by murG.
- Ethanolamine -> Acetaldehyde + Ammonium in the cytoplasm. Ethanolamine ammonia-lyase (EC 4.3.1.7), encoded by eutC and eutB.
- ATP [cytoplasm] + CoA [cytoplasm] + Decanoate (n-C10:0) [periplasm] + H+ [periplasm] -> AMP [cytoplasm] + Decanoyl-CoA (n-C10:0CoA) [cytoplasm] + H+ [cytoplasm] + Diphosphate [cytoplasm]. fatty-acid-CoA ligase (decanoate transport via vectoral Co-A coupling) (EC 6.2.1.3), encoded by fadD or fadK.
- Decanoyl-CoA (n-C10:0CoA) + H2O -> CoA + Decanoate (n-C10:0) + H+ in the cytoplasm. fatty-acid-CoA thioesterase (decanoate) (EC 3.1.2.2), encoded by tesB.
- ATP [cytoplasm] + CoA [cytoplasm] + Dodecanoate (n-C12:0) [periplasm] + H+ [periplasm] -> AMP [cytoplasm] + Dodecanoyl-CoA (n-C12:0CoA) [cytoplasm] + H+ [cytoplasm] + Diphosphate [cytoplasm]. fatty-acid-CoA ligase (dodecanoate transport via vectoral Co-A coupling) (EC 6.2.1.3), encoded by fadK or fadD.
- Dodecanoyl-CoA (n-C12:0CoA) + H2O -> CoA + Dodecanoate (n-C12:0) + H+ in the cytoplasm. fatty-acid-CoA thioesterase (dodecanoate) (EC 3.1.2.2), encoded by tesB.
- ATP [cytoplasm] + CoA [cytoplasm] + H+ [periplasm] + tetradecanoate (n-C14:0) [periplasm] -> AMP [cytoplasm] + H+ [cytoplasm] + Diphosphate [cytoplasm] + Tetradecanoyl-CoA (n-C14:0CoA) [cytoplasm]. fatty-acid-CoA ligase (tetradecanoate transport via vectoral Co-A coupling) (EC 6.2.1.3), encoded by fadK or fadD.
- H2O + Tetradecanoyl-CoA (n-C14:0CoA) -> CoA + H+ + tetradecanoate (n-C14:0) in the cytoplasm. fatty-acid-CoA thioesterase (tetradecanoate) (EC 3.1.2.2), encoded by tesB.
- ATP [cytoplasm] + CoA [cytoplasm] + H+ [periplasm] + tetradecenoate (n-C14:1) [periplasm] -> AMP [cytoplasm] + H+ [cytoplasm] + Diphosphate [cytoplasm] + Tetradecenoyl-CoA (n-C14:1CoA) [cytoplasm]. fatty-acid-CoA ligase (tetradecenoate transport via vectoral Co-A coupling) (EC 6.2.1.3), encoded by fadK or fadD.
- H2O + Tetradecenoyl-CoA (n-C14:1CoA) -> CoA + H+ + tetradecenoate (n-C14:1) in the cytoplasm. fatty-acid-CoA thioesterase (tetradecenoate), encoded by tesB.
- ATP [cytoplasm] + CoA [cytoplasm] + H+ [periplasm] + Hexadecanoate (n-C16:0) [periplasm] -> AMP [cytoplasm] + H+ [cytoplasm] + Palmitoyl-CoA (n-C16:0CoA) [cytoplasm] + Diphosphate [cytoplasm]. fatty-acid-CoA ligase (hexadecanoate transport via vectoral Co-A coupling) (EC 6.2.1.3), encoded by fadK or fadD.
- H2O + Palmitoyl-CoA (n-C16:0CoA) -> CoA + H+ + Hexadecanoate (n-C16:0) in the cytoplasm. fatty-acid-CoA thioesterase (hexadecanoate) (EC 3.1.2.2, 3.1.2.22), encoded by tesB.
- ATP [cytoplasm] + CoA [cytoplasm] + H+ [periplasm] + Hexadecenoate (n-C16:1) [periplasm] -> AMP [cytoplasm] + H+ [cytoplasm] + Hexadecenoyl-CoA (n-C16:1CoA) [cytoplasm] + Diphosphate [cytoplasm]. fatty-acid-CoA ligase (hexadecenoate transport via vectoral Co-A coupling) (EC 6.2.1.3), encoded by fadD or fadK.
- H2O + Hexadecenoyl-CoA (n-C16:1CoA) -> CoA + H+ + Hexadecenoate (n-C16:1) in the cytoplasm. fatty-acid-CoA thioesterase (hexadecenoate), encoded by tesB.
- ATP [cytoplasm] + CoA [cytoplasm] + H+ [periplasm] + octadecanoate (n-C18:0) [periplasm] -> AMP [cytoplasm] + H+ [cytoplasm] + Diphosphate [cytoplasm] + Stearoyl-CoA (n-C18:0CoA) [cytoplasm]. fatty-acid-CoA ligase (octadecanoate transport via vectoral Co-A coupling) (EC 6.2.1.3), encoded by fadK or fadD.
- H2O + Stearoyl-CoA (n-C18:0CoA) -> CoA + H+ + octadecanoate (n-C18:0) in the cytoplasm. fatty-acid-CoA thioesterase (octadecanoate) (EC 3.1.2.2), encoded by tesB.
- ATP [cytoplasm] + CoA [cytoplasm] + H+ [periplasm] + octadecenoate (n-C18:1) [periplasm] -> AMP [cytoplasm] + H+ [cytoplasm] + Octadecenoyl-CoA (n-C18:1CoA) [cytoplasm] + Diphosphate [cytoplasm]. fatty-acid-CoA ligase (octadecenoate transport via vectoral Co-A coupling) (EC 6.2.1.3), encoded by fadD or fadK.
- H2O + Octadecenoyl-CoA (n-C18:1CoA) -> CoA + H+ + octadecenoate (n-C18:1) in the cytoplasm. fatty-acid-CoA thioesterase (octadecenoate), encoded by tesB.
- ATP [cytoplasm] + CoA [cytoplasm] + H+ [periplasm] + Hexanoate (n-C6:0) [periplasm] -> AMP [cytoplasm] + H+ [cytoplasm] + Hexanoyl-CoA (n-C6:0CoA) [cytoplasm] + Diphosphate [cytoplasm]. fatty-acid-CoA ligase (hexanoate transport via vectoral Co-A coupling) (EC 6.2.1.3), encoded by fadD or fadK.
- H2O + Hexanoyl-CoA (n-C6:0CoA) -> CoA + H+ + Hexanoate (n-C6:0) in the cytoplasm. fatty-acid-CoA thioesterase (hexanoate), encoded by tesB.
- ATP [cytoplasm] + CoA [cytoplasm] + H+ [periplasm] + octanoate (n-C8:0) [periplasm] -> AMP [cytoplasm] + H+ [cytoplasm] + Octanoyl-CoA (n-C8:0CoA) [cytoplasm] + Diphosphate [cytoplasm]. fatty-acid-CoA ligase (octanoate transport via vectoral Co-A coupling) (EC 6.2.1.3), encoded by fadD or fadK.
- H2O + Octanoyl-CoA (n-C8:0CoA) -> CoA + H+ + octanoate (n-C8:0) in the cytoplasm. fatty-acid-CoA thioesterase (octanoate), encoded by tesB.
- Acetyl-CoA + D-Glucosamine 1-phosphate -> N-Acetyl-D-glucosamine 1-phosphate + CoA + H+ in the cytoplasm. glucosamine-1-phosphate N-acetyltransferase (EC 2.3.1.157), encoded by glmU.
- N-Acetyl-D-glucosamine 1-phosphate + H+ + UTP -> Diphosphate + UDP-N-acetyl-D-glucosamine in the cytoplasm. UDP-N-acetylglucosamine diphosphorylase (EC 2.7.7.23), encoded by glmU.
- UDP-N-acetyl-D-glucosamine + Undecaprenyl phosphate -> UMP + Undecaprenyl diphospho N-acetyl-glucosamine in the cytoplasm. UDP-N-acetylglucosamine:undecaprenylphosphate N-acetylglucosamine -1-phosphate transferase, encoded by wecA.
- UDP-N-acetyl-D-mannosaminouronate + Undecaprenyl diphospho N-acetyl-glucosamine -> H+ + UDP + Undecaprenyl-diphospho-N-acetylglucosamine-N-acetylmannosaminuronate in the cytoplasm. UDP-N-acetyl-D-mannosaminuronic acid transferase (EC 2.4.1.180), encoded by rffM.
- dTDP-4-acetamido-4,6-dideoxy-D-galactose + Undecaprenyl-diphospho-N-acetylglucosamine-N-acetylmannosaminuronate -> dTDP + H+ + Undecaprenyl-diphospho N-acetylglucosamine-N-acetylmannosaminuronate-N-acetamido-4,6-dideoxy-D-galactose in the cytoplasm. dTDP-N-4-acetamido-4,6-dideoxy-D-galactose transferase (EC 2.4.1.325), encoded by wecF.
- UDP-N-acetyl-D-glucosamine <-> UDP-N-acetyl-D-mannosamine in the cytoplasm. UDP-N-acetylglucosamine 2-epimerase (EC 5.1.3.14), encoded by wecB.
- H2O + 2 NAD+ + UDP-N-acetyl-D-mannosamine -> 3 H+ + 2 NADH + UDP-N-acetyl-D-mannosaminouronate in the cytoplasm. UDP-N-acetyl-D-mannosamine oxidoreductase (EC 1.1.1.336), encoded by wecC.
- Phosphoenolpyruvate + UDP-N-acetyl-D-glucosamine -> Phosphate + UDP-N-acetyl-3-O-(1-carboxyvinyl)-D-glucosamine in the cytoplasm. UDP-N-acetylglucosamine 1-carboxyvinyltransferase (EC 2.5.1.7), encoded by murA.
- H+ + NADPH + UDP-N-acetyl-3-O-(1-carboxyvinyl)-D-glucosamine -> NADP+ + UDP-N-acetylmuramate in the cytoplasm. UDP-N-acetylenolpyruvoylglucosamine reductase (EC 1.1.1.158), encoded by murB.
- L-Alanine + ATP + UDP-N-acetylmuramate -> ADP + H+ + Phosphate + UDP-N-acetylmuramoyl-L-alanine in the cytoplasm. UDP-N-acetylmuramoyl-L-alanine synthetase (EC 6.3.2.8), encoded by murC.
- ATP + D-Glutamate + UDP-N-acetylmuramoyl-L-alanine -> ADP + H+ + Phosphate + UDP-N-acetylmuramoyl-L-alanyl-D-glutamate in the cytoplasm. UDP-N-acetylmuramoyl-L-alanyl-D-glutamate synthetase (EC 6.3.2.9), encoded by murD.
- meso-2,6-Diaminoheptanedioate + ATP + UDP-N-acetylmuramoyl-L-alanyl-D-glutamate -> ADP + H+ + Phosphate + UDP-N-acetylmuramoyl-L-alanyl-D-gamma-glutamyl-meso-2,6-diaminopimelate in the cytoplasm. UDP-N-acetylmuramoyl-L-alanyl-D-glutamyl-meso-2,6-diaminopimelate synthetase (EC 6.3.2.13), encoded by murE.
- dTTP + D-Glucose 1-phosphate + H+ -> dTDPglucose + Diphosphate in the cytoplasm. glucose-1-phosphate thymidylyltransferase (EC 2.7.7.24), encoded by rfbA or rffH.
- dTDPglucose -> dTDP-4-dehydro-6-deoxy-D-glucose + H2O in the cytoplasm. dTDPglucose 4,6-dehydratase (EC 4.2.1.46), encoded by rffG or rfbB.
- dTDP-4-dehydro-6-deoxy-D-glucose + L-Glutamate -> 2-Oxoglutarate + dTDP-4-amino-4,6-dideoxy-D-galactose in the cytoplasm. dTDP-4-amino-4,6-dideoxy-D-glucose transaminase (EC 2.6.1.33), encoded by wecE.
- Acetyl-CoA + dTDP-4-amino-4,6-dideoxy-D-galactose -> CoA + dTDP-4-acetamido-4,6-dideoxy-D-galactose + H+ in the cytoplasm. dTDP-4-amino-4,6-dideoxy-D-glucose acetyltransferase (EC 2.3.1.210), encoded by rffC.
- dTDP-4-dehydro-6-deoxy-D-glucose -> dTDP-4-dehydro-6-deoxy-L-mannose in the cytoplasm. dTDP-4-dehydrorhamnose 3,5-epimerase (EC 5.1.3.13), encoded by rfbC.
- dTDP-4-dehydro-6-deoxy-L-mannose + H+ + NADPH -> dTDP-L-rhamnose + NADP+ in the cytoplasm. dTDP-4-dehydrorhamnose reductase (EC 1.1.1.133), encoded by rfbD.
- D-Glucose 1-phosphate + H+ + UTP -> Diphosphate + UDPglucose in the cytoplasm. UTP-glucose-1-phosphate uridylyltransferase (irreversible) (EC 2.7.7.9), encoded by galU.
- H2O + 2 NAD+ + UDPglucose -> 3 H+ + 2 NADH + UDP-D-glucuronate in the cytoplasm. UDPglucose 6-dehydrogenase (EC 1.1.1.22), encoded by ugd.
- D-Fructose 6-phosphate + L-Glutamine -> D-Glucosamine 6-phosphate + L-Glutamate in the cytoplasm. glutamine-fructose-6-phosphate transaminase (EC 2.6.1.16), encoded by glmS.
- D-Glucosamine 1-phosphate <-> D-Glucosamine 6-phosphate in the cytoplasm. phosphoglucosamine mutase (EC 5.4.2.10), encoded by glmM.
- D-Glutamate <-> L-Glutamate in the cytoplasm. glutamate racemase (EC 5.1.1.3), encoded by murI.
- H2O + 1D-myo-Inositol 1-phosphate -> myo-Inositol + Phosphate in the cytoplasm. myo-inositol 1-phosphatase (EC 3.1.3.25), encoded by suhB.
- H2O + Undecaprenyl diphosphate -> H+ + Phosphate + Undecaprenyl phosphate in the cytoplasm. undecaprenyl-diphosphatase (EC 3.6.1.27), encoded by ybjG or pgpB or bacA.
- H2O + Undecaprenyl diphosphate -> H+ + Phosphate + Undecaprenyl phosphate in the periplasm. undecaprenyl-diphosphatase (periplasm) (EC 3.6.1.27), encoded by pgpB or bacA or ybjG.
- UDPgalactose -> UDP-D-galacto-1,4-furanose in the cytoplasm. UDPgalactopyranose mutase (EC 5.4.99.9), encoded by glf.
- GDP-4-dehydro-6-deoxy-D-mannose -> GDP-4-oxo-L-fucose in the cytoplasm. GDP-4-dehydro-6-deoxy-D-mannose epimerase (EC 5), encoded by fcl.
- GDP-4-oxo-L-fucose + H+ + NADPH -> GDP-L-fucose + NADP+ in the cytoplasm. GDP-4-oxo-L-fucose reductase (EC 1.1.1.271), encoded by fcl.
- GDP-D-mannose + H2O -> GDP + H+ + D-Mannose in the cytoplasm. GDP-mannose mannosyl hydrolase, encoded by gmm.
- GDP-D-mannose + H2O -> GMP + 2 H+ + D-Mannose 1-phosphate in the cytoplasm. GDP-mannose phyrophosphatase (EC 3.6.1.-, 3.6.1.21), encoded by nudK.
- GDP + H+ + D-Mannose 1-phosphate -> GDP-D-mannose + Phosphate in the cytoplasm. mannose-1-phosphate guanylyltransferase (GDP) (EC 2.7.7.22), encoded by cpsB.
- GDP-D-mannose -> GDP-4-dehydro-6-deoxy-D-mannose + H2O in the cytoplasm. GDP-D-mannose dehydratase (EC 4.2.1.47), encoded by gmd.